Transport, extracellular in an organism or community that the file does not name
Subsystem of HalomonasProkkamodelV1 (EnuhBlaise/Halomonas-elongata-Genome-Scale-Model), a genome-scale metabolic model of an organism or community that the file does not name. It holds 49 reactions and 39 genes.
The model file names no subsystems; reactions are grouped by the subsystem or pathway that their identifiers have in BiGG, VMH, KEGG or MetaCyc, so a group may be only a fragment of its pathway.

1. 4 aminobutyrate reversible transport in via proton symport (ABUTt2r)
   4-Aminobutanoate [extracellular space] + H+ [extracellular space] <=> 4-Aminobutanoate [cytosol] + H+ [cytosol]
   Genes: JKPJFFLP_01667

2. Acetaldehyde reversible transport (ACALDt)
   Acetaldehyde [extracellular space] <=> Acetaldehyde [cytosol]
   Genes: none (spontaneous)

3. N-acetyl-D-mannosamine transport via PTS (ACMANApts)
   Phosphoenolpyruvate [cytosol] + N-Acetyl-D-mannosamine [extracellular space] => N-Acetyl-D-mannosamine 6-phosphate [cytosol] + Pyruvate [cytosol]
   Genes: JKPJFFLP_00775 and JKPJFFLP_01106

4. Pyruvate transport in via proton symport (PYRt2)
   H+ [extracellular space] + Pyruvate [extracellular space] <=> H+ [cytosol] + Pyruvate [cytosol]
   Genes: JKPJFFLP_05098

5. N-acetylneuraminate proton symport (ACNAMt2)
   N-Acetylneuraminate [extracellular space] + H+ [extracellular space] => N-Acetylneuraminate [cytosol] + H+ [cytosol]
   Genes: JKPJFFLP_04466

6. 2 oxoglutarate reversible transport via symport (AKGt2r)
   2-Oxoglutarate [extracellular space] + H+ [extracellular space] <=> 2-Oxoglutarate [cytosol] + H+ [cytosol]
   Genes: JKPJFFLP_00359 or JKPJFFLP_02111

7. L alanine reversible transport via proton symport (ALAt2r)
   L-Alanine [extracellular space] + H+ [extracellular space] <=> L-Alanine [cytosol] + H+ [cytosol]
   Genes: JKPJFFLP_01667

8. D arabinose reversible transport (ARAB_Dt)
   D Arabinose [extracellular space] <=> D Arabinose [cytosol]

9. L arganine reversible transport via proton symport (ARGt2r)
   L-Arginine [extracellular space] + H+ [extracellular space] => L-Arginine [cytosol] + H+ [cytosol]
   Genes: JKPJFFLP_03649 or (JKPJFFLP_03147 and JKPJFFLP_04619)

10. ARGtiDF (ARGt5r)
   L-Arginine [extracellular space] <=> L-Arginine [cytosol]
   Genes: JKPJFFLP_03628

11. Benzoate transport (diffusion) (BZt)
   Benzoate [extracellular space] <=> Benzoate [cytosol]
   Genes: none (spontaneous)

12. Lysine/Cadaverine antiporter (CADVt)
   1,5-Diaminopentane [cytosol] + H+ [extracellular space] + L-Lysine [extracellular space] => H+ [cytosol] + L-Lysine [cytosol] + 1,5-Diaminopentane [extracellular space]

13. LYStiDF (LYSt5r)
   L-Lysine [extracellular space] <=> L-Lysine [cytosol]
   Genes: JKPJFFLP_03628

14. CO2 transporter via diffusion (CO2t)
   CO2 [extracellular space] <=> CO2 [cytosol]
   Genes: none (spontaneous)

15. CO transporter via diffusion (COt)
   Carbon monoxide [cytosol] <=> Carbon monoxide [extracellular space]

16. Carnitine/butyrobetaine antiporter (CRNt7)
   Gamma-butyrobetaine [cytosol] + L-Carnitine [extracellular space] => L-Carnitine [cytosol] + Gamma-butyrobetaine [extracellular space]

17. Deoxyadenosine transport in via proton symport (DADNt2)
   Deoxyadenosine [extracellular space] + H+ [extracellular space] => Deoxyadenosine [cytosol] + H+ [cytosol]
   Genes: JKPJFFLP_01681

18. D lactate transport via proton symport (D_LACt2)
   H+ [extracellular space] + D-Lactate [extracellular space] <=> H+ [cytosol] + D-Lactate [cytosol]
   Genes: JKPJFFLP_01907 or JKPJFFLP_02093

19. Deoxyribose transport via ABC system (DRIBabc)
   ATP [cytosol] + H2O [cytosol] + Deoxyribose [extracellular space] => ADP [cytosol] + H+ [cytosol] + Phosphate [cytosol] + Deoxyribose [cytosol]
   Genes: JKPJFFLP_03939 and JKPJFFLP_04483 and JKPJFFLP_04493 and JKPJFFLP_04495

20. Ethanolamine transport via diffusion  extracellular (ETHAt)
   Ethanolamine [extracellular space] <=> Ethanolamine [cytosol]

21. Fructose transport via PEP:Pyr PTS (f6p generating) (FRUpts2)
   Phosphoenolpyruvate [cytosol] + D-Fructose [extracellular space] => D-Fructose 6-phosphate [cytosol] + Pyruvate [cytosol]
   Genes: JKPJFFLP_00775 and JKPJFFLP_01106

22. Glyceraldehyde facilitated diffusion (GLYALDt)
   D-Glyceraldehyde [extracellular space] <=> D-Glyceraldehyde [cytosol]
   Genes: JKPJFFLP_01100

23. Glycolate transport via proton symport, reversible (GLYCLTt2r)
   Glycolate [extracellular space] + H+ [extracellular space] <=> Glycolate [cytosol] + H+ [cytosol]
   Genes: JKPJFFLP_01907 or JKPJFFLP_02093

24. Glycerol transport via channel (GLYCt)
   Glycerol [cytosol] <=> Glycerol [extracellular space]
   Genes: JKPJFFLP_01100 or JKPJFFLP_04693

25. Glycine reversible transport via proton symport (GLYt2r)
   Glycine [extracellular space] + H+ [extracellular space] <=> Glycine [cytosol] + H+ [cytosol]
   Genes: JKPJFFLP_01667

26. Guanosine transport in via proton symport (GSNt2)
   Guanosine [extracellular space] + H+ [extracellular space] => Guanosine [cytosol] + H+ [cytosol]
   Genes: JKPJFFLP_01681

27. Glutathione transport (GTHRDt2)
   Reduced glutathione [extracellular space] => Reduced glutathione [cytosol]

28. Guanine reversible transport via proton symport (GUAt2r)
   Guanine [extracellular space] + H+ [extracellular space] => Guanine [cytosol] + H+ [cytosol]
   Genes: JKPJFFLP_03407

29. H2O transport via diffusion (H2Ot)
   H2O [extracellular space] <=> H2O [cytosol]
   Genes: none (spontaneous)

30. H2St
   Hydrogen sulfide [extracellular space] <=> Hydrogen sulfide [cytosol]
   Genes: none (spontaneous)

31. Hypoxanthine reversible transport via proton symport (HXANt2r)
   H+ [extracellular space] + Hypoxanthine [extracellular space] => H+ [cytosol] + Hypoxanthine [cytosol]
   Genes: JKPJFFLP_03407

32. Potassium reversible transport  via proton symport (Kt2r)
   H+ [extracellular space] + Potassium [extracellular space] => H+ [cytosol] + Potassium [cytosol]
   Genes: JKPJFFLP_02705 or (JKPJFFLP_01668 and JKPJFFLP_02705) or (JKPJFFLP_02704 and JKPJFFLP_02705)

33. L lactate reversible transport via proton symport (L_LACt2r)
   H+ [extracellular space] + L-Lactate [extracellular space] <=> H+ [cytosol] + L-Lactate [cytosol]
   Genes: JKPJFFLP_01907 or JKPJFFLP_02093 or JKPJFFLP_05098

34. L lysine reversible transport via proton symport (LYSt2r)
   H+ [extracellular space] + L-Lysine [extracellular space] => H+ [cytosol] + L-Lysine [cytosol]
   Genes: JKPJFFLP_02499

35. Maltopentaose transport via ABC system (MALTPTabc)
   ATP [cytosol] + H2O [cytosol] + Maltopentaose [extracellular space] => ADP [cytosol] + H+ [cytosol] + Maltopentaose [cytosol] + Phosphate [cytosol]
   Genes: JKPJFFLP_03511

36. Maltotetraose transport via ABC system (MALTTTRabc), EC 3.6.3
   ATP [cytosol] + H2O [cytosol] + Maltotetraose [extracellular space] => ADP [cytosol] + H+ [cytosol] + Maltotetraose [cytosol] + Phosphate [cytosol]
   Genes: JKPJFFLP_03511

37. Sodium proton antiporter  HNA is 11 (NAt3_1)
   Sodium [cytosol] + H+ [extracellular space] => H+ [cytosol] + Sodium [extracellular space]
   Genes: JKPJFFLP_00320 or JKPJFFLP_01885 or JKPJFFLP_03243 or JKPJFFLP_04357

38. Ammonia reversible transport (NH4t)
   Ammonium [extracellular space] <=> Ammonium [cytosol]
   Genes: JKPJFFLP_00010 or JKPJFFLP_01946 (can also be spontaneous)

39. O2 transport  diffusion (O2t)
   O2 [extracellular space] <=> O2 [cytosol]
   Genes: none (spontaneous)

40. Phosphate reversible transport via symport (PIt2r)
   H+ [extracellular space] + Phosphate [extracellular space] <=> H+ [cytosol] + Phosphate [cytosol]
   Genes: JKPJFFLP_03622 or JKPJFFLP_04395

41. L proline reversible transport via proton symport (PROt2r)
   H+ [extracellular space] + L-Proline [extracellular space] <=> H+ [cytosol] + L-Proline [cytosol]
   Genes: JKPJFFLP_01483 or JKPJFFLP_04715

42. Spermidine transport out via proton antiport (SPMDt3)
   Spermidine [cytosol] + H+ [extracellular space] => H+ [cytosol] + Spermidine [extracellular space]
   Genes: JKPJFFLP_00985

43. Succinate transport via proton symport (SUCCt2r)
   H+ [extracellular space] + Succinate [extracellular space] <=> H+ [cytosol] + Succinate [cytosol]
   Genes: JKPJFFLP_02111

44. Thiamine transport in via proton symport (THMt2)
   H+ [extracellular space] + Thiamin [extracellular space] => H+ [cytosol] + Thiamin [cytosol]

45. Uracil transport via facilated diffusion (URAt)
   Uracil [extracellular space] <=> Uracil [cytosol]
   Genes: JKPJFFLP_00995

46. Urea transport via facilitate diffusion (UREAt)
   Urea [extracellular space] <=> Urea [cytosol]
   Genes: JKPJFFLP_01100

47. Xanthosine transport in via proton symport (XTSNt2)
   H+ [extracellular space] + Xanthosine [extracellular space] <=> H+ [cytosol] + Xanthosine [cytosol]
   Genes: JKPJFFLP_01681

48. Ornithine transport via diffusion (ORNt)
   Ornithine [extracellular space] <=> Ornithine [cytosol]
   Genes: JKPJFFLP_03628

49. Putrescine/ornithine antiporter (PTRCORNt7)
   Ornithine [cytosol] + Putrescine [extracellular space] <=> Putrescine [cytosol] + Ornithine [extracellular space]
   Genes: JKPJFFLP_03911